Alcanivorax-pacificus (paromita98/RECONSTRUCTION-OF-GENOME-SCALE-METABOLIC-MODEL): hydrogen to fumarate electron transfer
Organism: Isoalcanivorax pacificus
6 reactions and 2 genes.

- Fumarate + Menaquinol 8 → Succinate + Menaquinone 8 in the cytosol. fumarate reductase (EC 1.3.5.1), encoded by NZ_CP004387_1_1780771_1782543 or NZ_CP004387_1_1782562_1783269.
- Succinate + Ubiquinone-8 → Fumarate + Ubiquinol-8 in the cytosol. fumarate reductase complex (i.e. FRD, involved in anaerobic respiration, repressed in aerobic respiration) (EC 1.3.5.1), encoded by NZ_CP004387_1_1780771_1782543 or NZ_CP004387_1_1782562_1783269.
- Fumarate + 2-Demethylmenaquinol 8 → Succinate + 2-Demethylmenaquinone 8 in the cytosol. fumarate reductase (EC 1.3.5.1), encoded by NZ_CP004387_1_1780771_1782543 or NZ_CP004387_1_1782562_1783269.
- Succinate + Ubiquinone-6 → Fumarate + Ubiquinol-6 in the cytosol. Succinic dehydrogenase (EC 1.3.5.1), encoded by NZ_CP004387_1_1780771_1782543 or NZ_CP004387_1_1782562_1783269.
- Fumarate [cytosol] + mql7 [extracellular space] ⇌ Succinate [cytosol] + Menaquinone 7 [extracellular space]. succinate dehydrogenase (menaquinol 7:0 proton) (EC 1.3.5.1), encoded by NZ_CP004387_1_1780771_1782543 or NZ_CP004387_1_1782562_1783269.
- Fumarate [cytosol] + methymenaquinol 7 [extracellular space] → Succinate [cytosol] + methylmenaquinone 7 [extracellular space]. succinate dehydrogenase (methylmenaquinol 7: 0proton) (EC 1.3.5.1), encoded by NZ_CP004387_1_1780771_1782543 or NZ_CP004387_1_1782562_1783269.

Genes: NZ_CP004387_1_1780771_1782543, NZ_CP004387_1_1782562_1783269